AGORA2 Streptococcus pneumoniae BS458: Heme synthesis
Organism: Streptococcus pneumoniae BS458
7 reactions and 2 genes.

- Fe2+ + Protoporphyrin => 2 proton + Protoheme in the cytosol. Ferrochelatase, Cytosol, encoded by CGSSPBS458_RS03035. MetaNetX MNXR70157.
- L-Glutamate 1-semialdehyde <=> 5-Amino-4-oxopentanoate in the cytosol. glutamate-1-semialdehyde aminotransferase (EC 5.4.3.8), no gene assigned. MetaNetX MNXR2422.
- 2 5-Amino-4-oxopentanoate => 2 Water + proton + Porphobilinogen in the cytosol. Porphobilinogen Synthase (EC 4.2.1.24), no gene assigned. Rhea 24067; KEGG R00036; MetaNetX MNXR103095.
- Water + 4 Porphobilinogen => Hydroxymethylbilane + 4 Ammonium in the cytosol. Hydroxymethylbilane Synthase (EC 2.5.1.61, 4.3.1.8), no gene assigned. Rhea 13188; KEGG R00084; MetaNetX MNXR100658.
- Hydroxymethylbilane => Water + Uroporphyrinogen III in the cytosol. Uroporphyrinogen-Iii Synthase (EC 4.2.1.75), no gene assigned. KEGG R03165; MetaNetX MNXR105139.
- 4 proton + Uroporphyrinogen III => 4 Carbon dioxide + Coproporphyrinogen III in the cytosol. Uroporphyrinogen Decarboxylase (Uroporphyrinogen Iii) (EC 4.1.1.37), no gene assigned. KEGG R03197; MetaNetX MNXR105140.
- Coproporphyrinogen III + 2 proton + O2 => 2 Carbon dioxide + 2 Water + Protoporphyrinogen IX in the cytosol. Coproporphyrinogen Oxidase (O2 Required) (EC 1.3.3.3), encoded by CGSSPBS458_RS01985. Rhea 18260; KEGG R03220; MetaNetX MNXR96880.

Genes: CGSSPBS458_RS01985, CGSSPBS458_RS03035